# Carbon fixation in photosynthetic organisms - Streptococcus agalactiae 2603 (serotype V)
KEGG pathway sag00710
Organism: Streptococcus agalactiae 2603 (serotype V) (Prokaryotes > Bacteria > Bacilli > Streptococcus)
Derived from the reference map by orthology, which does not show that the pathway is active here.
Class: Metabolism > Energy metabolism

## Reductive pentose phosphate cycle (Calvin cycle) (module M00165, partly present)
1. CO2 + D-Ribulose 1,5-bisphosphate => 3-Phospho-D-glycerate. Reaction R00024. No gene is listed for this step.
2. 3-Phospho-D-glycerate => 3-Phospho-D-glyceroyl phosphate. ATP + 3-Phospho-D-glycerate <=> ADP + 3-Phospho-D-glyceroyl phosphate (R01512, EC 2.7.2.3). Catalysed by phosphoglycerate kinase: pgk (SAG1766).
3. 3-Phospho-D-glyceroyl phosphate => D-Glyceraldehyde 3-phosphate. D-Glyceraldehyde 3-phosphate + Orthophosphate + NAD+ <=> 3-Phospho-D-glyceroyl phosphate + NADH + H+ (R01061, EC 1.2.1.12). Catalysed by glyceraldehyde 3-phosphate dehydrogenase (phosphorylating): gap (SAG1768).
4. D-Glyceraldehyde 3-phosphate <=> Glycerone phosphate (R01015, EC 5.3.1.1). Catalysed by triosephosphate isomerase (TIM): tpiA (SAG0763).
5. D-Glyceraldehyde 3-phosphate + Glycerone phosphate => D-Fructose 1,6-bisphosphate. D-Fructose 1,6-bisphosphate <=> Glycerone phosphate + D-Glyceraldehyde 3-phosphate (R01068, EC 4.1.2.13). Catalysed by fructose-bisphosphate aldolase, class II: fba (SAG0127).
6. D-Fructose 1,6-bisphosphate => D-Fructose 6-phosphate. D-Fructose 1,6-bisphosphate + H2O <=> D-Fructose 6-phosphate + Orthophosphate (R00762, EC 3.1.3.11). Catalysed by fructose-1,6-bisphosphatase III: SAG0516.
7. D-Fructose 6-phosphate + D-Glyceraldehyde 3-phosphate <=> D-Erythrose 4-phosphate + D-Xylulose 5-phosphate (R01067, EC 2.2.1.1). Catalysed by transketolase: SAG0199, SAG0200, tkt (SAG0278).
8. D-Erythrose 4-phosphate + Glycerone phosphate => Sedoheptulose 1,7-bisphosphate. Sedoheptulose 1,7-bisphosphate <=> Glycerone phosphate + D-Erythrose 4-phosphate (R01829, EC 4.1.2.13). Catalysed by fructose-bisphosphate aldolase, class II: fba.
9. From the product of step 7: D-Erythrose 4-phosphate + D-Fructose 6-phosphate => Sedoheptulose 7-phosphate + D-Glyceraldehyde 3-phosphate. Sedoheptulose 7-phosphate + D-Glyceraldehyde 3-phosphate <=> D-Erythrose 4-phosphate + D-Fructose 6-phosphate (R08575, EC 2.2.1.2). Catalysed by transaldolase: SAG1809.
10. From the product of step 8: Sedoheptulose 1,7-bisphosphate => Sedoheptulose 7-phosphate. Reaction R01845. No gene is listed for this step.
11. Sedoheptulose 7-phosphate + D-Glyceraldehyde 3-phosphate <=> D-Ribose 5-phosphate + D-Xylulose 5-phosphate (R01641, EC 2.2.1.1). Catalysed by transketolase: SAG0199, SAG0200, tkt.
12. D-Ribose 5-phosphate <=> D-Ribulose 5-phosphate (R01056, EC 5.3.1.6). Catalysed by ribose 5-phosphate isomerase A: rpiA (SAG1183).
13. From the product of step 11: D-Xylulose 5-phosphate => D-Ribulose 5-phosphate. D-Ribulose 5-phosphate <=> D-Xylulose 5-phosphate (R01529, EC 5.1.3.1). Catalysed by ribulose-phosphate 3-epimerase: rpe (SAG1776).
14. D-Ribulose 5-phosphate => D-Ribulose 1,5-bisphosphate. Reaction R01523. No gene is listed for this step.

## C4-dicarboxylic acid cycle, NADP - malic enzyme type (module M00172, partly present)
1. Phosphoenolpyruvate => Oxaloacetate. Orthophosphate + Oxaloacetate <=> H2O + Phosphoenolpyruvate + CO2 (R00345, EC 4.1.1.31). Catalysed by phosphoenolpyruvate carboxylase: ppc (SAG0759).
2. Oxaloacetate => (S)-Malate. Reaction R00343. No gene is listed for this step.
3. (S)-Malate <=> Pyruvate + CO2. Reaction R00216. No gene is listed for this step.
4. Pyruvate => Phosphoenolpyruvate. ATP + Pyruvate + Orthophosphate <=> AMP + Phosphoenolpyruvate + Diphosphate (R00206, EC 2.7.9.1). Catalysed by pyruvate, orthophosphate dikinase: ppdK (SAG1670).
